Pyruvate metabolism in Staphylococcus capitis
Subsystem of 29388.310 (emmamglass/ProbioticsAndWomensHealth), a genome-scale metabolic model of Staphylococcus capitis. It holds 16 reactions and 25 genes.
The model file names no subsystems; reactions are grouped by the subsystem or pathway that their identifiers have in BiGG, VMH, KEGG or MetaCyc, so a group may be only a fragment of its pathway.
Identifiers like scap:AYP1020_0982 are KEGG genes, often of other species, which seem to stand in for this genome's matching genes.

1. 'malic' enzyme, EC 1.1.1.38, 1.1.1.39
   L-Malate + NAD <=> NADH + CO2 + Pyruvate  (cytosol)
   Genes: scap:AYP1020_0982

2. D-Lactate Dehydrogenase, EC 1.1.1.28
   NAD + D-Lactate <=> NADH + Pyruvate + H+  (cytosol)
   Genes: scap:AYP1020_1730 or scap:AYP1020_1679

3. Aldehyde Dehydrogenase, EC 1.2.1.22, 1.2.1.23, 1.2.1.3
   H2O + NAD + 2-Oxopropanal <=> NADH + Pyruvate + 2 H+  (cytosol)
   Genes: scap:AYP1020_1673

4. NTP:pyruvate O2-phosphotransferase, EC 2.7.1.40
   NTP + Pyruvate <=> NDP + Phosphoenolpyruvate + H+  (cytosol)
   Genes: scap:AYP1020_0978

5. Pyruvate:oxygen 2-oxidoreductase (phosphorylating), EC 1.2.3.3
   O2 + Phosphate + Pyruvate + H+ => Acetylphosphate + CO2 + H2O2  (cytosol)
   Genes: scap:AYP1020_1708

6. Acylphosphatase, EC 3.6.1.7
   Acetylphosphate + H2O => Phosphate + Acetate + H+  (cytosol)
   Genes: scap:AYP1020_0711

7. ATP:acetate adenylyltransferase, EC 6.2.1.1
   ATP + Acetate => Acetyl adenylate + PPi  (cytosol)
   Genes: scap:AYP1020_1785 or scap:AYP1020_1013

8. Acetyl Adenylate:Coa Acetyltransferase, EC 6.2.1.1
   CoA + Acetyl adenylate <=> AMP + Acetyl-CoA + H+  (cytosol)
   Genes: scap:AYP1020_1785 or scap:AYP1020_1013

9. Ppdk, EC 2.7.9.1
   ATP + Phosphate + Pyruvate => PPi + AMP + Phosphoenolpyruvate + 2 H+  (cytosol)
   Genes: scap:AYP1020_1784

10. (S)-Malate:(acceptor) oxidoreductase, EC 1.1.5.4
   FAD + L-Malate <=> Oxaloacetate + FADH2  (cytosol)
   Genes: scap:AYP1020_1922 or scar:DWB96_13060 or scap:AYP1020_1782 or scap:AYP1020_1547

11. D-Lactaldehyde Dehydrogenase, EC 1.1.1.21, 1.1.1.78, 1.1.1.79
   D-Lactaldehyde + NAD <=> NADH + H+ + 2-Oxopropanal  (cytosol)
   Genes: bpf:BpOF4_16080

12. (R)-Lactate Hydro-Lyase, EC 4.2.1.130
   2-Oxopropanal + H2O => D-Lactate + H+  (cytosol)
   Genes: amyc:CU254_23335

13. Glyoxalase Ii, EC 3.1.2.6
   H2O + (R)-S-Lactoylglutathione <=> GSH + H+ + D-Lactate  (cytosol)
   Genes: myg:ASO20_01050 or scap:AYP1020_0843 or adi:B5T_00412 or cbol:CGC65_25680 or phx:KGNDJEFE_00345

14. (R)-S-Lactoylglutathione methylglyoxal-lyase (isomerizing), EC 4.4.1.5
   (R)-S-Lactoylglutathione <=> GSH + 2-Oxopropanal  (cytosol)
   Genes: btf:YBT020_26010 or xbo:XBJ1_2174 or hals:D7D81_08025

15. Lactate Racemase, EC 5.1.2.1
   L-Lactate <=> D-Lactate  (cytosol)
   Genes: scap:AYP1020_2355

16. (S)-lactaldehyde:NAD+ oxidoreductase, EC 1.2.1.-, 1.2.1.21, 1.2.1.22
   L-Lactaldehyde + H2O + NAD <=> NADH + 2 H+ + L-Lactate  (cytosol)
   Genes: scap:AYP1020_1673